Organism: Escherichia coli
Category: Metabolic

Description
Phospholipids are membrane components in E. coli. The major phospholipids of E. coli are phosphatidylethanolamine, phosphatidylglycerol and cardiolipin. All phospholipids contain sn-glycerol-3-phosphate esterified with fatty acids at the sn-1 and sn-2 positions. The reaction starts from a glycerone phosphate (dihydroxyacetone phosphate) produced in glycolysis. The glycerone phosphate is transformed to a sn-glycerol 3-phosphate (glycerol 3 phosphate) by NADPH driven glycerol-3-phosphate dehydrogenase. Sn-glycerol 3-phosphate is transformed to a 1-acyl-sn-glycerol 3-phosphate(1-oleyl-2-lyso-phosphatidate , 1-palmitoylglycerol 3-phosphate , 1-stearoyl-sn-glycerol 3-phosphate). This can be achieve by a sn-glycerol-3-phosphate 1-0-acyltransferase that interacts either with a long-chain acyl-CoA or with an acyl-[acp]. The 1-acyl-sn-glycerol 3-phosphate is transformed into a 1,2-diacyl-sn-glycerol 3-phosphate through a 1-acylglycerol-3-phosphate O-acyltransferase. This compound is then converted into a CPD-diacylglycerol through a CTP (phosphatidate cytididyltransferase. CPD-diacylglycerol can be transformed either to a L-1-phosphatidylserine or a L-1-phosphatidylglycerol-phosphate through a phosphatidylserine synthase or a phosphatidylglycerophosphate synthase respectively. The L-1-phosphatidylserine transforms into L-1-phosphatidylethanolamine through a phosphatidylserine decarboxylase, o the other hand L-1-phosphatidylglycerol-phosphate gets transformed into a L-1-phosphatidyl-glycerol through a phosphatidylglycerophosphatase. These 2 products combines produce a cardiolipin and a ethanolamine. The L-1 phosphatidyl-glycerol can also interact with cardiolipin synthase resulting in a glycerol and a cardiolipin.

References
PMID 26443744

Pathway: Phospholipid Biosynthesis CL(15:1(11Z)/15:1(9Z)/15:1(11Z)/25:0) (PW761143)